Pathway: Aminobenzoate degradation - Azoarcus sp. KH32C
KEGG pathway aza00627
Organism: Azoarcus sp. KH32C (Prokaryotes > Bacteria > Betaproteobacteria > Azoarcus)
Derived from the reference map by orthology, which does not show that the pathway is active here.
Class: Metabolism > Xenobiotics biodegradation and metabolism

Reactions:
- Anthranilate => Anthraniloyl-CoA. ATP + Anthranilate + CoA <=> AMP + Diphosphate + Anthraniloyl-CoA (R00982, EC 6.2.1.32). Catalysed by 2-aminobenzoate-CoA ligase: abmG (AZKH_1850).
- Anthraniloyl-CoA => 2-Amino-5-oxocyclohex-1-enecarbonyl-CoA. Anthraniloyl-CoA + Oxygen + 2 NADH + 2 H+ <=> 2-Amino-5-oxocyclohex-1-enecarbonyl-CoA + H2O + 2 NAD+ (R03998, EC 1.14.13.40). Catalysed by anthraniloyl-CoA monooxygenase: abmA (AZKH_1863).
- Anthraniloyl-CoA => 2-Amino-5-oxocyclohex-1-enecarbonyl-CoA. Anthraniloyl-CoA + Oxygen + 2 NADPH + 2 H+ <=> 2-Amino-5-oxocyclohex-1-enecarbonyl-CoA + H2O + 2 NADP+ (R03999, EC 1.14.13.40). Catalysed by anthraniloyl-CoA monooxygenase: abmA.
- Benzoyl phosphate => Benzoate. Benzoyl phosphate + H2O <=> Benzoate + Orthophosphate (R01421, EC 3.6.1.7). Catalysed by acylphosphatase: AZKH_1288.
- 4-Hydroxybenzoyl-CoA => Benzoyl-CoA. 4-Hydroxybenzoyl-CoA + Reduced ferredoxin <=> Benzoyl-CoA + Oxidized ferredoxin + H2O (R05316, EC 1.1.7.1). Catalysed by 4-hydroxybenzoyl-CoA reductase subunit gamma: hcrC (AZKH_0491); 4-hydroxybenzoyl-CoA reductase subunit alpha: hcrA (AZKH_0490); 4-hydroxybenzoyl-CoA reductase subunit beta: hcrB (AZKH_0489).
- Benzoate => Benzoyl-CoA. ATP + Benzoate + CoA <=> AMP + Diphosphate + Benzoyl-CoA (R01422, EC 6.2.1.25). Catalysed by benzoate-CoA ligase: bclA (AZKH_2151), bclA (AZKH_4514).
- 4-Hydroxy-3-methoxy-benzaldehyde => Vanillate. 4-Hydroxy-3-methoxy-benzaldehyde + NAD+ + H2O <=> Vanillate + NADH + H+ (R05699, EC 1.2.1.67). Catalysed by vanillin dehydrogenase: AZKH_2916.
- Vanillate => 3,4-Dihydroxybenzoate. Vanillate + Oxygen + NADH + H+ <=> 3,4-Dihydroxybenzoate + NAD+ + H2O + Formaldehyde (R05274, EC 1.14.13.82). Catalysed by vanillate monooxygenase ferredoxin subunit: vanB (AZKH_2283), AZKH_p0314.
- (S)-Mandelate <=> (R)-Mandelate (R03791, EC 5.1.2.2). Catalysed by mandelate racemase: mdlA (AZKH_1884).
- (S)-4-Hydroxymandelate => 4-Hydroxyphenylglyoxylate. (S)-4-Hydroxymandelate + Acceptor <=> 4-Hydroxyphenylglyoxylate + Reduced acceptor (R04160, EC 1.1.99.31). Catalysed by (S)-mandelate dehydrogenase: lldD (AZKH_1692), AZKH_1885.
- Links Ferulate and Feruloyl-CoA. Ferulate + CoA + ATP <=> Feruloyl-CoA + Products of ATP breakdown (R05744, EC 6.2.1.34). Catalysed by trans-feruloyl-CoA synthase: AZKH_2162.
- (S)-Mandelate => alpha-Oxo-benzeneacetic acid. (S)-Mandelate + FMN <=> alpha-Oxo-benzeneacetic acid + Reduced FMN (R07664, EC 1.1.99.31). Catalysed by (S)-mandelate dehydrogenase: lldD, AZKH_1885.
- Phenol => 4-Hydroxybenzoate. 4-Hydroxybenzoate <=> Phenol + CO2 (R01238, EC 4.1.1.61). Catalysed by flavin prenyltransferase: ubiX (AZKH_4469), ubiX (AZKH_p0137).
- Phenol => Phenolic phosphate. Phenol + ATP + H2O <=> Phenolic phosphate + AMP + Orthophosphate (R05625, EC 2.7.1.238). Catalysed by phenol phosphorylase subunit alpha: ppsA (AZKH_p0129); phenol phosphorylase subunit beta: ppsB (AZKH_p0130); phenol phosphorylase subunit delta gamma: ppsC (AZKH_p0131).
- Phenolic phosphate => 4-Hydroxybenzoate. Phenolic phosphate + CO2 + H2O <=> 4-Hydroxybenzoate + Orthophosphate (R05603, EC 4.1.1.123). Catalysed by phenyl-phosphate phosphatase/carboxylase subunit alpha: ppcA (AZKH_p0134); phenyl-phosphate phosphatase/carboxylase subunit beta: ppcB (AZKH_p0132); phenyl-phosphate phosphatase/carboxylase subunit gamma: ppcD (AZKH_p0135); phenyl-phosphate phosphatase/carboxylase subunit delta: ppcC (AZKH_p0133).
- Nitrobenzene => Catechol. Nitrobenzene + Oxygen + NADH + H+ <=> Catechol + Nitrite + NAD+ (R07706, EC 1.14.12.23). Catalysed by naphthalene 1,2-dioxygenase ferredoxin component: AZKH_1938.
- Crotonoyl-CoA => (S)-3-Hydroxybutanoyl-CoA. (S)-3-Hydroxybutanoyl-CoA <=> Crotonoyl-CoA + H2O (R03026, EC 4.2.1.17). Catalysed by enoyl-CoA hydratase: AZKH_0739, abmC (AZKH_1857), AZKH_3414.
- Benzonitrile => Benzoate. Benzonitrile + 2 H2O <=> Benzoate + Ammonia (R05591, EC 3.5.5.1). Catalysed by nitrilase: AZKH_2480.
- Benzamide => Benzoate. Benzamide + H2O <=> Benzoate + Ammonia (R05590, EC 3.5.1.4). Catalysed by amidase: AZKH_p0016.
- 3-Hydroxy-5-oxohexanoate => 3-Hydroxy-5-oxohexanoyl-CoA. 3-Hydroxy-5-oxohexanoate + Acetyl-CoA <=> 3-Hydroxy-5-oxohexanoyl-CoA + Acetate (R07832, EC 2.8.3.8). Catalysed by acetate CoA/acetoacetate CoA-transferase alpha subunit: atoD (AZKH_p0588); acetate CoA/acetoacetate CoA-transferase beta subunit: atoA (AZKH_p0587).
- 3-Hydroxyaminophenol <=> Aminohydroquinone (R06988, EC 5.4.4.3). Catalysed by 3-(hydroxyamino)phenol mutase: glnA (AZKH_0677).
- 3-Hydroxyaminophenol <=> 4-Aminocatechol (R09284, EC 5.4.4.3). Catalysed by 3-(hydroxyamino)phenol mutase: glnA.
